bin.1.orig (franciscozorrilla/metaGEM): Alternate Carbon Metabolism
Organism: an organism or community that the file does not name
75 reactions and 48 genes.
The model file names no subsystems; reactions are grouped by the subsystem or pathway that their identifiers have in BiGG, VMH, KEGG or MetaCyc, so a group may be only a fragment of its pathway.

- (S)-Propane-1,2-diol [extracellular space] <=> (S)-Propane-1,2-diol [cytosol]. S-Propane-1,2-diol facilitated transport, no gene assigned.
- H+ + L-Lactaldehyde + NADH <=> (S)-Propane-1,2-diol + NAD+ in the cytosol. Lacaldehyde reductase (S-propane-1,2-diol forming) (EC 1.1.1.77), encoded by NODE_2899_length_1870_cov_3_304683 or NODE_3303_length_1739_cov_2_327791.
- (S)-Propane-1,2-diol => H2O + Propanal in the cytosol. Propanediol dehydratase (EC 4.2.1.28), encoded by NODE_4698_length_1441_cov_1_963203 and NODE_7025_length_1160_cov_1_741176.
- Arbutin 6-phosphate + H2O => D-Glucose 6-phosphate + Hydroquinone in the cytosol. Arbutin 6-phosphate glucohydrolase (EC 3.2.1.86), encoded by NODE_1557_length_2740_cov_2_591434 or NODE_5152_length_1371_cov_2_048632.
- D-Glucose 1-phosphate <=> D-Glucose 6-phosphate in the cytosol. Phosphoglucomutase (EC 5.4.2.5), encoded by NODE_1793_length_2503_cov_2_268382 or NODE_2005_length_2333_cov_2_663740 or NODE_2296_length_2149_cov_2_007641.
- D-Glyceraldehyde + H+ + NADH <=> Glycerol + NAD+ in the cytosol. Alcohol dehydrogenase (glycerol) (EC 1.1.1.72), encoded by NODE_3303_length_1739_cov_2_327791.
- Glycerol + NAD+ => Dihydroxyacetone + H+ + NADH in the cytosol. Glycerol dehydrogenase (EC 1.1.1.6), encoded by NODE_8525_length_1048_cov_2_136959.
- Dihydroxyacetone + Phosphoenolpyruvate => Dihydroxyacetone phosphate + Pyruvate in the cytosol. Dihydroxyacetone phosphotransferase (EC 2.7.1.121), encoded by NODE_8818_length_1029_cov_2_281314.
- D-Tagatose 1,6-biphosphate <=> Dihydroxyacetone phosphate + Glyceraldehyde 3-phosphate in the cytosol. Tagatose-bisphosphate aldolase (EC 4.1.2.40), encoded by NODE_3766_length_1625_cov_2_573248.
- ATP + Glycerol => ADP + Glycerol 3-phosphate + H+ in the cytosol. Glycerol kinase (EC 2.7.1.30), encoded by NODE_3381_length_1718_cov_2_734215.
- Glycerol 3-phosphate + H2O => Glycerol + Phosphate in the cytosol. Glycerol-3-phosphatase (EC 3.1.3.21), encoded by NODE_2805_length_1908_cov_2_171614.
- NAD+ + Butanol <=> Butanal + H+ + NADH in the cytosol. Alcohol dehydrogenase (butanol) (EC 1.1.1, 1.1.1.-), no gene assigned.
- D-Altronate => 2-Dehydro-3-deoxy-D-gluconate + H2O in the cytosol. Altronate hydrolase (EC 4.2.1.7), encoded by NODE_1630_length_2659_cov_2_539939.
- N-Acetyl-D-mannosamine 6-phosphate <=> N-Acetyl-D-glucosamine 6-phosphate in the cytosol. N-acetylmannosamine 6-phosphate epimerase (EC 5.1.3.9), encoded by NODE_4647_length_1452_cov_2_087330.
- N-Acetyl-D-glucosamine 6-phosphate + H2O => Acetate + D-Glucosamine 6-phosphate in the cytosol. N-acetylglucosamine-6-phosphate deacetylase (EC 3.5.1.25), encoded by NODE_7790_length_1099_cov_1_658046.
- D-Glucosamine 6-phosphate + H2O => D-Fructose 6-phosphate + Ammonium in the cytosol. Glucosamine-6-phosphate deaminase (EC 3.5.99.6), encoded by NODE_6949_length_1166_cov_2_045005.
- D-Fructose 6-phosphate + H2O => D-Fructose + Phosphate in the cytosol. D-fructose 6-phosphate phosphatase, encoded by NODE_2805_length_1908_cov_2_171614.
- ATP + D-Fructose => ADP + D-Fructose 6-phosphate + H+ in the cytosol. Hexokinase (D-fructose:ATP) (EC 2.7.1.4), no gene assigned.
- D-Mannitol 1-phosphate + NAD+ <=> D-Fructose 6-phosphate + H+ + NADH in the cytosol. Mannitol-1-phosphate 5-dehydrogenase (EC 1.1.1.17), encoded by NODE_3645_length_1654_cov_1_888055.
- D-Mannose 6-phosphate <=> D-Fructose 6-phosphate in the cytosol. Mannose-6-phosphate isomerase (EC 5.3.1.8), no gene assigned.
- D Arabinose <=> D-Ribulose in the cytosol. L-fucose isomerase (EC 5.3.1.3), encoded by NODE_2730_length_1937_cov_1_928799.
- L-Arabinose <=> L-Ribulose in the cytosol. L-arabinose isomerase (EC 5.3.1.4), encoded by NODE_4053_length_1559_cov_2_621011.
- ATP + L-Ribulose => ADP + H+ + L-Ribulose 5-phosphate in the cytosol. L-ribulokinase (L-ribulose) (EC 2.7.1.16), encoded by NODE_7680_length_1108_cov_2_072175.
- L-Ribulose 5-phosphate <=> D-Xylulose 5-phosphate in the cytosol. L-ribulose-phosphate 4-epimerase (EC 5.1.3.4), encoded by NODE_2702_length_1946_cov_2_591750.
- H2O + 6pgg c => D-Glucose 6-phosphate + D-Glucose in the cytosol. 6-phospho-beta-glucosidase, encoded by NODE_1557_length_2740_cov_2_591434.
- ATP + Deoxyribose => 2-Deoxy-D-ribose 5-phosphate + ADP + H+ in the cytosol. Deoxyribokinase (EC 2.7.1.15), encoded by NODE_1067_length_3535_cov_2_680460.
- 2-Deoxy-D-ribose 5-phosphate => Acetaldehyde + Glyceraldehyde 3-phosphate in the cytosol. Deoxyribose-phosphate aldolase (EC 4.1.2.4), encoded by NODE_9249_length_1004_cov_2_517387.
- 2-Deoxy-D-ribose 1-phosphate <=> 2-Deoxy-D-ribose 5-phosphate in the cytosol. Phosphopentomutase 2 (deoxyribose) (EC 5.4.2.7), no gene assigned.
- ATP + D-Fructose 1-phosphate => ADP + D-Fructose 1,6-bisphosphate + H+ in the cytosol. Fructose-1-phosphate kinase (EC 2.7.1.56), encoded by NODE_5230_length_1357_cov_2_598310.
- H2O + Melibiose => D-Galactose + D-Glucose in the cytosol. A-galactosidase (melibiose) (EC 3.2.1.22), encoded by NODE_1963_length_2358_cov_2_222753.
- ATP + D-Galactose <=> ADP + Alpha-D-Galactose 1-phosphate + H+ in the cytosol. Galactokinase (EC 2.7.1.6), no gene assigned.
- Alpha-D-Galactose 1-phosphate + UDPglucose <=> D-Glucose 1-phosphate + UDPgalactose in the cytosol. UDPglucose--hexose-1-phosphate uridylyltransferase (EC 2.7.7.12), no gene assigned.
- Maltopentaose + Phosphate <=> D-Glucose 1-phosphate + Maltotetraose in the cytosol. Maltodextrin phosphorylase (maltopentaose) (EC 2.4.1.1), encoded by NODE_3273_length_1747_cov_2_242317.
- Maltohexaose + Phosphate <=> D-Glucose 1-phosphate + Maltopentaose in the cytosol. Maltodextrin phosphorylase (maltohexaose) (EC 2.4.1.1), encoded by NODE_3273_length_1747_cov_2_242317.
- Maltoheptaose + Phosphate <=> D-Glucose 1-phosphate + Maltohexaose in the cytosol. Maltodextrin phosphorylase (maltoheptaose) (EC 2.4.1.1), encoded by NODE_3273_length_1747_cov_2_242317.
- Maltose + Maltohexaose => D-Glucose + Maltoheptaose in the cytosol. Amylomaltase (maltohexaose) (EC 2.4.1.25), encoded by NODE_1789_length_2506_cov_2_413301.
- H2O + Maltoheptaose => D-Glucose + Maltohexaose in the cytosol. Maltodextrin glucosidase (maltoheptaose) (EC 3.2.1.20), encoded by NODE_1963_length_2358_cov_2_222753 or NODE_2848_length_1888_cov_2_611566.
- H2O + Maltohexaose => D-Glucose + Maltopentaose in the cytosol. Maltodextrin glucosidase (maltohexaose) (EC 3.2.1.20), encoded by NODE_1963_length_2358_cov_2_222753 or NODE_2848_length_1888_cov_2_611566.
- Maltose + Maltopentaose => D-Glucose + Maltohexaose in the cytosol. Amylomaltase (maltopentaose) (EC 2.4.1.25), encoded by NODE_1789_length_2506_cov_2_413301.
- H2O + Maltopentaose => D-Glucose + Maltotetraose in the cytosol. Maltodextrin glucosidase (maltopentaose) (EC 3.2.1.74), encoded by NODE_1963_length_2358_cov_2_222753 or NODE_2848_length_1888_cov_2_611566.
- Maltose + Maltotetraose => D-Glucose + Maltopentaose in the cytosol. Amylomaltase (maltotetraose) (EC 2.4.1.25), encoded by NODE_1789_length_2506_cov_2_413301.
- H2O + Maltotetraose => D-Glucose + Maltotriose in the cytosol. Maltodextrin glucosidase (maltotetraose), encoded by NODE_1963_length_2358_cov_2_222753 or NODE_2848_length_1888_cov_2_611566.
- Maltose + Maltotriose => D-Glucose + Maltotetraose in the cytosol. Amylomaltase (maltotriose) (EC 2.4.1.25), encoded by NODE_1789_length_2506_cov_2_413301.
- H2O + Maltotriose => D-Glucose + Maltose in the cytosol. Maltodextrin glucosidase (maltotriose) (EC 3.2.1.20), encoded by NODE_1963_length_2358_cov_2_222753 or NODE_2848_length_1888_cov_2_611566.
- UDPglucose <=> UDPgalactose in the cytosol. UDPglucose 4-epimerase (EC 5.1.3.2), no gene assigned.
- Galactitol 1-phosphate + NAD+ <=> H+ + NADH + D-Tagatose 6-phosphate in the cytosol. Galactitol-1-phosphate dehydrogenase (EC 1.1.1.251, 1.1.1.), no gene assigned.
- ATP + D-Tagatose 6-phosphate => ADP + H+ + D-Tagatose 1,6-biphosphate in the cytosol. Phosphofructokinase (EC 2.7.1.56), encoded by NODE_3766_length_1625_cov_2_573248 or NODE_8650_length_1040_cov_1_428426.
- D-Glucuronate <=> D-Fructuronate in the cytosol. Glucuronate isomerase (D-glucuronate) (EC 5.3.1.12), encoded by NODE_1643_length_2646_cov_2_561945.
- D-Galacturonate <=> D-Tagaturonate in the cytosol. Glucuronate isomerase (D-galacturonate) (EC 5.3.1.12), encoded by NODE_1643_length_2646_cov_2_561945.
- D-Altronate + NAD+ <=> H+ + NADH + D-Tagaturonate in the cytosol. Tagaturonate reductase (EC 1.1.1.58), encoded by NODE_3595_length_1668_cov_1_924365.
- Hydroxypyruvate <=> 2-Hydroxy-3-oxopropanoate in the cytosol. Hydroxypyruvate isomerase (EC 5.3.1.22), no gene assigned.
- 2-Hydroxy-3-oxopropanoate + H+ + NADH <=> (R)-Glycerate + NAD+ in the cytosol. Tartronate semialdehyde reductase (EC 1.1.1.60), no gene assigned.
- H+ + Hydroxypyruvate + NADH => (R)-Glycerate + NAD+ in the cytosol. Hydroxypyruvate reductase (NADH) (EC 1.1.1.81), encoded by NODE_814_length_4355_cov_2_488605.
- Myo-Inositol + NADP+ <=> H+ + NADPH + 2-Inosose in the cytosol. Ketoinositol reductase, no gene assigned.
- H2O + Lactose => D-Galactose + D-Glucose in the cytosol. B-galactosidase (EC 3.2.1.23), encoded by NODE_3259_length_1750_cov_2_372271.
- H2O + L-Lactaldehyde + NAD+ => 2 H+ + L-Lactate + NADH in the cytosol. Lactaldehyde dehydrogenase (EC 1.2.1.22), no gene assigned.
- 2-Oxobutanoate + CoA => Formate + Propanoyl-CoA in the cytosol. 2-Oxobutanoate formate lyase (EC 2.3.1.54), encoded by NODE_1448_length_2890_cov_2_487831 or NODE_3969_length_1578_cov_2_612607 or NODE_8290_length_1064_cov_2_830525 or (NODE_1803_length_2492_cov_2_144850 and NODE_8290_length_1064_cov_2_830525) or (NODE_3969_length_1578_cov_2_612607 and NODE_6276_length_1231_cov_2_151361).
- 2-Oxobutanoate + CoA + Ferredoxin (oxidized form 4:2) <=> CO2 + H+ + Propanoyl-CoA + Ferredoxin (reduced form 4:2) in the cytosol. Pyruvate synthase, no gene assigned.
- Propanoyl-CoA + Succinate => Propionate (n-C3:0) + Succinyl-CoA in the cytosol. Propanoyl-CoA: succinate CoA-transferase (EC 2.8.3.1), encoded by NODE_8942_length_1022_cov_1_853154.
- ATP + CoA + Propionate (n-C3:0) => ADP + Phosphate + Propanoyl-CoA in the cytosol. Acetate-CoA ligase (ADP-forming) (EC 6.2.1.13), no gene assigned.
- Phosphate + Propanoyl-CoA => CoA + Propanoyl phosphate in the cytosol. Phosphate acetyltransferase (EC 2.3.1.8), no gene assigned.
- ADP + Propanoyl phosphate <=> ATP + Propionate (n-C3:0) in the cytosol. Propionate kinase (EC 2.7.2.15), encoded by NODE_1790_length_2504_cov_2_536137.
- 2-Phosphoglycolate + H2O => Glycolate + Phosphate in the cytosol. Phosphoglycolate phosphatase (EC 3.1.3.18), encoded by NODE_1793_length_2503_cov_2_268382 or NODE_5545_length_1318_cov_2_530483.
- Glycolate + Ubiquinone-8 => Glyoxylate + Ubiquinol-8 in the cytosol. Glycolate oxidase, no gene assigned.
- D-Mannose 1-phosphate <=> D-Mannose 6-phosphate in the cytosol. Phosphomannomutase (EC 5.4.2.8), encoded by NODE_6302_length_1228_cov_1_768116 or NODE_805_length_4399_cov_3_025783.
- H2O + D-Mannose 6-phosphate => D-Mannose + Phosphate in the cytosol. Mannose 6-phosphate phosphatase, encoded by NODE_2805_length_1908_cov_2_171614.
- ATP + D-Mannose => ADP + H+ + D-Mannose 6-phosphate in the cytosol. Hexokinase (D-mannose:ATP) (EC 2.7.1.7), no gene assigned.
- Alpha-D-Ribose 1-phosphate <=> Alpha-D-Ribose 5-phosphate in the cytosol. Phosphopentomutase (EC 5.4.2, 5.4.2.2, 5.4.2.7), no gene assigned.
- H2O + Alpha-D-Ribose 5-phosphate => Phosphate + D-Ribose in the cytosol. Ribose 5-phosphate phosphatase, encoded by NODE_2805_length_1908_cov_2_171614.
- ATP + D-Ribose => ADP + H+ + Alpha-D-Ribose 5-phosphate in the cytosol. Ribokinase (EC 2.7.1.15), encoded by NODE_1067_length_3535_cov_2_680460.
- H2O + Sucrose => D-Fructose + D-Glucose in the cytosol. Sucrose hydrolyzing enzyme (EC 3.2.1.48), encoded by NODE_2848_length_1888_cov_2_611566.
- L-tartrate => H2O + Oxaloacetate in the cytosol. L(+)-tartrate dehydratase (EC 4.2.1.32), encoded by NODE_1288_length_3126_cov_2_997395.
- H2O + Alpha,alpha'-Trehalose 6-phosphate => D-Glucose 6-phosphate + D-Glucose in the cytosol. Trehalose-6-phosphate hydrolase (EC 3.2.1.93), no gene assigned.
- D-Xylose <=> D-Xylulose in the cytosol. Xylose isomerase (EC 5.3.1.5), no gene assigned.
- ATP + D-Xylulose => ADP + H+ + D-Xylulose 5-phosphate in the cytosol. Xylulokinase (EC 2.7.1.17), encoded by NODE_4951_length_1399_cov_2_605655 or NODE_8752_length_1033_cov_2_585890.